One subsystem of AGORA2 Enterococcus faecalis TX0312, a genome-scale metabolic model of Enterococcus faecalis TX0312, version 2.01: 17 reactions and 22 genes.

1. arabinose-5-phosphate isomerase, EC 5.3.1.13
   D-ribulose 5-phosphate(2-) <=> D-Arabinose 5-phosphate  (cytosol)
   Genes: HMPREF9508_RS09815

2. D-Arabinonate hydro-lyase
   D-Arabinonate <=> 2-Dehydro-3-deoxy-D-xylonate + H2O  (cytosol)
   Genes: WP_002355979.1

3. L-arabinitol:NADP oxidoreductase, EC 1.1.1.21
   L-arabinitol + NADP+ <=> L-arabinose + H+ + NADPH  (cytosol)
   Genes: HMPREF9508_RS12180 or HMPREF9508_RS05595

4. L-arabinose isomerase, EC 5.3.1.4
   L-arabinose <=> L-Ribulose  (cytosol)
   Genes: WP_002356580.1 or HMPREF9508_RS07850

5. 2-deoxy-D-gluconate 3-dehydrogenase
   2-Deoxy-D-gluconate + NAD+ <=> 3-Dehydro-2-deoxy-D-gluconate + H+ + NADH  (cytosol)
   Genes: HMPREF9508_RS09820

6. D-Gluconate:NAD+ 5-oxidoreductase
   D-gluconate + NAD+ <=> 5-Dehydro-D-gluconate + H+ + NADH  (cytosol)
   Genes: WP_002355302.1

7. D-Galactono-1,4-lactone hydroxyacylhydrolase
   gamma-D-Galactonolactone + H2O <=> D-Galactonate + H+  (cytosol)
   Genes: WP_002356252.1

8. ATP:D-galacturonate 1-phosphotransferase
   ATP + D-Galacturonate <=> ADP + D-Galacturonate 1-phosphate  (cytosol)
   Genes: WP_002355702.1

9. D-mannonate hydrolyase, EC 4.2.1.8
   D-Mannonate => 2-Dehydro-3-deoxy-D-gluconate + H2O  (cytosol)
   Genes: HMPREF9508_RS07030 or WP_002392691.1

10. 2-dehydro-3-deoxygluconokinase, EC 2.7.1.178, 2.7.1.45
   2-Dehydro-3-deoxy-D-gluconate + ATP => 2-Dehydro-3-deoxy-D-gluconate 6-phosphate + ADP + H+  (cytosol)
   Genes: HMPREF9508_RS09810 or HMPREF9508_RS06155

11. 2-deoxy-D-gluconate 3-dehydrogenase
   2-Dehydro-3-deoxy-D-gluconate + NAD+ <=> 2,5-Diketo-3-deoxy-D-gluconate + H+ + NADH  (cytosol)
   Genes: HMPREF9508_RS09820

12. L-ribulose-5-phosphate 3-epimerase, EC 5.1.3.22, 5.-.-.-
   L-Ribulose 5-phosphate <=> L-Xylulose 5-phosphate  (cytosol)
   Genes: 749505.3.775_38.peg

13. L-ribulose-phosphate 4-epimerase, EC 5.1.3.4
   L-Ribulose 5-phosphate <=> D-xylulose 5-phosphate(2-)  (cytosol)
   Genes: HMPREF9508_RS12210

14. Rhamnulokinase, EC 2.7.1.5
   ATP + L-xylulose <=> ADP + H+ + L-Xylulose 1-phosphate  (cytosol)
   Genes: WP_002381192.1 or HMPREF9508_RS09850

15. UDP-glucose 4,6-hydro-lyase (UDP-4-dehydro-6-deoxy-D-glucose-forming)
   UDPglucose <=> H2O + UDP-4-dehydro-6-deoxy-D-glucose  (cytosol)
   Genes: HMPREF9508_RS07030 or WP_002392691.1

16. UDPglucoseNAD+ oxidoreductase, EC 1.1.1.22
   H2O + 2 NAD+ + UDPglucose <=> 3 H+ + 2 NADH + UDP-D-glucuronate  (cytosol)
   Genes: HMPREF9508_RS10120 or WP_002406792.1

17. xylose isomerase, EC 5.3.1.5
   aldehydo-D-xylose <=> D-xylulose  (cytosol)
   Genes: HMPREF9508_RS13410 or WP_002357685.1

Subsystem: Pentose and glucuronate interconversions